One subsystem of Mannheimia_succiniciproducens_MBEL55E_SEED_model (yw595/SEED), a genome-scale metabolic model of [Mannheimia] succiniciproducens MBEL55E: 4 reactions and 4 genes.

1. Acetyl-CoA:orthophosphate acetyltransferase, EC 2.3.1.8
   Phosphate + Acetyl-CoA + H+ <-> CoA + Acetylphosphate  (cytosol)
   Genes: peg.937

2. ATP:(d)GMP phosphotransferase, EC 2.7.4.8
   ATP + dGMP <-> ADP + dGDP  (cytosol)
   Genes: peg.1630

3. ATP:(d)GMP phosphotransferase, EC 2.7.4.8
   ATP + GMP <-> ADP + GDP  (cytosol)
   Genes: peg.1630

4. D-Glyceraldehyde-3-phosphate ketol-isomerase, EC 5.3.1.1
   Glyceraldehyde3-phosphate <-> Glycerone-phosphate  (cytosol)
   Genes: (peg.310) or (peg.360)

Subsystem: MLST